Pathway: Fluorobenzoate degradation - Hydrogenophaga sp. RAC07
KEGG pathway hyr00364
Organism: Hydrogenophaga sp. RAC07 (Prokaryotes > Bacteria > Betaproteobacteria > Hydrogenophaga)
Projected from a reference pathway through KEGG orthologs, so not all of it need apply to this organism.
Only part of this genome's gene assignments is listed here.
Class: Metabolism > Xenobiotics biodegradation and metabolism

## Reactions
- 2-Bromomaleylacetate => 2-Maleylacetate. 2-Bromomaleylacetate + NADH + H+ <=> 2-Maleylacetate + NAD+ + Bromide (R07781, EC 1.3.1.32). Catalysed by maleylacetate reductase: tfdF (BSY239_460).
- 5-Fluoromuconolactone => 2-Maleylacetate. 5-Fluoromuconolactone + H2O <=> 2-Maleylacetate + Hydrofluoric acid (R08120, EC 3.1.1.45). Catalysed by carboxymethylenebutenolidase: BSY239_2371, BSY239_3325, BSY239_4305, BSY239_887, BSY239_973.
- 4-Fluoromuconolactone => 2-Maleylacetate. 4-Fluoromuconolactone + H2O <=> 2-Maleylacetate + Hydrofluoric acid (R08121, EC 3.1.1.45). Catalysed by carboxymethylenebutenolidase: BSY239_2371, BSY239_3325, BSY239_4305, BSY239_887, BSY239_973.
